Pathway: Fatty acid metabolism - Mesorhizobium sp. PAMC28654
KEGG pathway mesi01212
Organism: Mesorhizobium sp. PAMC28654 (Prokaryotes > Bacteria > Alphaproteobacteria > Mesorhizobium)
Projected from a reference pathway through KEGG orthologs, so not all of it need apply to this organism.
Only part of this genome's gene assignments is listed here.
Class: Pathway map

Fatty acid biosynthesis, elongation (module M00083, complete in this genome)
1. Acetyl-[acyl-carrier protein] + Malonyl-[acyl-carrier protein] => Acetoacetyl-[acp]. Acetyl-[acyl-carrier protein] + Malonyl-[acyl-carrier protein] <=> Acetoacetyl-[acp] + CO2 + Acyl-carrier protein (R04355, EC 2.3.1.179, 2.3.1.41). Catalysed by 3-oxoacyl-[acyl-carrier-protein] synthase I: fabB (LGH82_14415); 3-oxoacyl-[acyl-carrier-protein] synthase II: LGH82_00865, LGH82_00870, LGH82_04840, LGH82_04845, fabF (LGH82_09435).
2. Acetoacetyl-[acp] => (3R)-3-Hydroxybutanoyl-[acyl-carrier protein]. (3R)-3-Hydroxybutanoyl-[acyl-carrier protein] + NADP+ <=> Acetoacetyl-[acp] + NADPH + H+ (R04533, EC 1.1.1.100). Catalysed by 3-oxoacyl-[acyl-carrier protein] reductase: LGH82_02095, LGH82_07645, fabG (LGH82_09445), LGH82_12185, LGH82_13550, LGH82_16035, LGH82_18660, LGH82_26580.
3. (3R)-3-Hydroxybutanoyl-[acyl-carrier protein] => But-2-enoyl-[acyl-carrier protein]. (3R)-3-Hydroxybutanoyl-[acyl-carrier protein] <=> But-2-enoyl-[acyl-carrier protein] + H2O (R04428, EC 4.2.1.59). Catalysed by 3-hydroxyacyl-[acyl-carrier protein] dehydratase / trans-2-decenoyl-[acyl-carrier protein] isomerase: fabA (LGH82_14410); 3-hydroxyacyl-[acyl-carrier-protein] dehydratase: fabZ (LGH82_02810).
4. But-2-enoyl-[acyl-carrier protein] => Butyryl-[acp]. Butyryl-[acp] + NAD+ <=> But-2-enoyl-[acyl-carrier protein] + NADH + H+ (R04429, EC 1.3.1.9). Catalysed by enoyl-[acyl-carrier protein] reductase I: fabI (LGH82_11100), fabI (LGH82_14420). Alternatively: Butyryl-[acp] + NADP+ <=> But-2-enoyl-[acyl-carrier protein] + NADPH + H+ (R04430, EC 1.3.1.10). Catalysed by enoyl-[acyl-carrier protein] reductase I: fabI.
5. Butyryl-[acp] + Malonyl-[acyl-carrier protein] => 3-Oxohexanoyl-[acp]. Butyryl-[acp] + Malonyl-[acyl-carrier protein] <=> 3-Oxohexanoyl-[acp] + CO2 + Acyl-carrier protein (R04952, EC 2.3.1.179, 2.3.1.41). Catalysed by 3-oxoacyl-[acyl-carrier-protein] synthase I: fabB; 3-oxoacyl-[acyl-carrier-protein] synthase II: LGH82_00865, LGH82_00870, LGH82_04840, LGH82_04845, fabF.
6. 3-Oxohexanoyl-[acp] => (3R)-3-Hydroxyhexanoyl-[acyl-carrier protein]. (3R)-3-Hydroxyhexanoyl-[acyl-carrier protein] + NADP+ <=> 3-Oxohexanoyl-[acp] + NADPH + H+ (R04953, EC 1.1.1.100). Catalysed by 3-oxoacyl-[acyl-carrier protein] reductase: LGH82_02095, LGH82_07645, fabG, LGH82_12185, LGH82_13550, LGH82_16035, LGH82_18660, LGH82_26580.
7. (3R)-3-Hydroxyhexanoyl-[acyl-carrier protein] => trans-Hex-2-enoyl-[acp]. (3R)-3-Hydroxyhexanoyl-[acyl-carrier protein] <=> trans-Hex-2-enoyl-[acp] + H2O (R04954, EC 4.2.1.59). Catalysed by 3-hydroxyacyl-[acyl-carrier protein] dehydratase / trans-2-decenoyl-[acyl-carrier protein] isomerase: fabA; 3-hydroxyacyl-[acyl-carrier-protein] dehydratase: fabZ.
8. trans-Hex-2-enoyl-[acp] => Hexanoyl-[acp]. Hexanoyl-[acp] + NAD+ <=> trans-Hex-2-enoyl-[acp] + NADH + H+ (R04955, EC 1.3.1.9). Catalysed by enoyl-[acyl-carrier protein] reductase I: fabI. Alternatively: Hexanoyl-[acp] + NADP+ <=> trans-Hex-2-enoyl-[acp] + NADPH + H+ (R04956, EC 1.3.1.10). Catalysed by enoyl-[acyl-carrier protein] reductase I: fabI.
9. Hexanoyl-[acp] + Malonyl-[acyl-carrier protein] => 3-Oxooctanoyl-[acp]. Hexanoyl-[acp] + Malonyl-[acyl-carrier protein] <=> 3-Oxooctanoyl-[acp] + CO2 + Acyl-carrier protein (R04957, EC 2.3.1.179, 2.3.1.41). Catalysed by 3-oxoacyl-[acyl-carrier-protein] synthase I: fabB; 3-oxoacyl-[acyl-carrier-protein] synthase II: LGH82_00865, LGH82_00870, LGH82_04840, LGH82_04845, fabF.
10. 3-Oxooctanoyl-[acp] => (3R)-3-Hydroxyoctanoyl-[acyl-carrier protein]. (3R)-3-Hydroxyoctanoyl-[acyl-carrier protein] + NADP+ <=> 3-Oxooctanoyl-[acp] + NADPH + H+ (R04536, EC 1.1.1.100). Catalysed by 3-oxoacyl-[acyl-carrier protein] reductase: LGH82_02095, LGH82_07645, fabG, LGH82_12185, LGH82_13550, LGH82_16035, LGH82_18660, LGH82_26580.
11. (3R)-3-Hydroxyoctanoyl-[acyl-carrier protein] => trans-Oct-2-enoyl-[acp]. (3R)-3-Hydroxyoctanoyl-[acyl-carrier protein] <=> trans-Oct-2-enoyl-[acp] + H2O (R04537, EC 4.2.1.59). Catalysed by 3-hydroxyacyl-[acyl-carrier protein] dehydratase / trans-2-decenoyl-[acyl-carrier protein] isomerase: fabA; 3-hydroxyacyl-[acyl-carrier-protein] dehydratase: fabZ.
12. trans-Oct-2-enoyl-[acp] => Octanoyl-[acp]. Octanoyl-[acp] + NAD+ <=> trans-Oct-2-enoyl-[acp] + NADH + H+ (R04958, EC 1.3.1.9). Catalysed by enoyl-[acyl-carrier protein] reductase I: fabI. Alternatively: Octanoyl-[acp] + NADP+ <=> trans-Oct-2-enoyl-[acp] + NADPH + H+ (R04959, EC 1.3.1.10). Catalysed by enoyl-[acyl-carrier protein] reductase I: fabI.
13. Octanoyl-[acp] + Malonyl-[acyl-carrier protein] => 3-Oxodecanoyl-[acp]. Octanoyl-[acp] + Malonyl-[acyl-carrier protein] <=> 3-Oxodecanoyl-[acp] + CO2 + Acyl-carrier protein (R04960, EC 2.3.1.179, 2.3.1.41). Catalysed by 3-oxoacyl-[acyl-carrier-protein] synthase I: fabB; 3-oxoacyl-[acyl-carrier-protein] synthase II: LGH82_00865, LGH82_00870, LGH82_04840, LGH82_04845, fabF.
14. 3-Oxodecanoyl-[acp] => (3R)-3-Hydroxydecanoyl-[acyl-carrier protein]. (3R)-3-Hydroxydecanoyl-[acyl-carrier protein] + NADP+ <=> 3-Oxodecanoyl-[acp] + NADPH (R04534, EC 1.1.1.100). Catalysed by 3-oxoacyl-[acyl-carrier protein] reductase: LGH82_02095, LGH82_07645, fabG, LGH82_12185, LGH82_13550, LGH82_16035, LGH82_18660, LGH82_26580.
15. (3R)-3-Hydroxydecanoyl-[acyl-carrier protein] => trans-Dec-2-enoyl-[acp]. (3R)-3-Hydroxydecanoyl-[acyl-carrier protein] <=> trans-Dec-2-enoyl-[acp] + H2O (R04535, EC 4.2.1.59). Catalysed by 3-hydroxyacyl-[acyl-carrier protein] dehydratase / trans-2-decenoyl-[acyl-carrier protein] isomerase: fabA; 3-hydroxyacyl-[acyl-carrier-protein] dehydratase: fabZ.
16. trans-Dec-2-enoyl-[acp] => Decanoyl-[acp]. Decanoyl-[acp] + NAD+ <=> trans-Dec-2-enoyl-[acp] + NADH + H+ (R04961, EC 1.3.1.9). Catalysed by enoyl-[acyl-carrier protein] reductase I: fabI. Alternatively: Decanoyl-[acp] + NADP+ <=> trans-Dec-2-enoyl-[acp] + NADPH + H+ (R04962, EC 1.3.1.10). Catalysed by enoyl-[acyl-carrier protein] reductase I: fabI.
17. Decanoyl-[acp] + Malonyl-[acyl-carrier protein] => 3-Oxododecanoyl-[acp]. Decanoyl-[acp] + Malonyl-[acyl-carrier protein] <=> 3-Oxododecanoyl-[acp] + CO2 + Acyl-carrier protein (R04963, EC 2.3.1.179, 2.3.1.41). Catalysed by 3-oxoacyl-[acyl-carrier-protein] synthase I: fabB; 3-oxoacyl-[acyl-carrier-protein] synthase II: LGH82_00865, LGH82_00870, LGH82_04840, LGH82_04845, fabF.
18. 3-Oxododecanoyl-[acp] => (3R)-3-Hydroxydodecanoyl-[acyl-carrier protein]. (3R)-3-Hydroxydodecanoyl-[acyl-carrier protein] + NADP+ <=> 3-Oxododecanoyl-[acp] + NADPH + H+ (R04964, EC 1.1.1.100). Catalysed by 3-oxoacyl-[acyl-carrier protein] reductase: LGH82_02095, LGH82_07645, fabG, LGH82_12185, LGH82_13550, LGH82_16035, LGH82_18660, LGH82_26580.
19. (3R)-3-Hydroxydodecanoyl-[acyl-carrier protein] => trans-Dodec-2-enoyl-[acp]. (3R)-3-Hydroxydodecanoyl-[acyl-carrier protein] <=> trans-Dodec-2-enoyl-[acp] + H2O (R04965, EC 4.2.1.59). Catalysed by 3-hydroxyacyl-[acyl-carrier protein] dehydratase / trans-2-decenoyl-[acyl-carrier protein] isomerase: fabA; 3-hydroxyacyl-[acyl-carrier-protein] dehydratase: fabZ.
20. trans-Dodec-2-enoyl-[acp] => Dodecanoyl-[acyl-carrier protein]. Dodecanoyl-[acyl-carrier protein] + NAD+ <=> trans-Dodec-2-enoyl-[acp] + NADH + H+ (R04724, EC 1.3.1.9). Catalysed by enoyl-[acyl-carrier protein] reductase I: fabI. Alternatively: Dodecanoyl-[acyl-carrier protein] + NADP+ <=> trans-Dodec-2-enoyl-[acp] + NADPH + H+ (R04725, EC 1.3.1.10). Catalysed by enoyl-[acyl-carrier protein] reductase I: fabI.
21. Dodecanoyl-[acyl-carrier protein] + Malonyl-[acyl-carrier protein] => 3-Oxotetradecanoyl-[acp]. Dodecanoyl-[acyl-carrier protein] + Malonyl-[acyl-carrier protein] <=> 3-Oxotetradecanoyl-[acp] + CO2 + Acyl-carrier protein (R04726, EC 2.3.1.179, 2.3.1.41). Catalysed by 3-oxoacyl-[acyl-carrier-protein] synthase I: fabB; 3-oxoacyl-[acyl-carrier-protein] synthase II: LGH82_00865, LGH82_00870, LGH82_04840, LGH82_04845, fabF.
22. 3-Oxotetradecanoyl-[acp] => (3R)-3-Hydroxytetradecanoyl-[acyl-carrier protein]. (3R)-3-Hydroxytetradecanoyl-[acyl-carrier protein] + NADP+ <=> 3-Oxotetradecanoyl-[acp] + NADPH + H+ (R04566, EC 1.1.1.100). Catalysed by 3-oxoacyl-[acyl-carrier protein] reductase: LGH82_02095, LGH82_07645, fabG, LGH82_12185, LGH82_13550, LGH82_16035, LGH82_18660, LGH82_26580.
23. (3R)-3-Hydroxytetradecanoyl-[acyl-carrier protein] => trans-Tetradec-2-enoyl-[acp]. (3R)-3-Hydroxytetradecanoyl-[acyl-carrier protein] <=> trans-Tetradec-2-enoyl-[acp] + H2O (R04568, EC 4.2.1.59). Catalysed by 3-hydroxyacyl-[acyl-carrier protein] dehydratase / trans-2-decenoyl-[acyl-carrier protein] isomerase: fabA; 3-hydroxyacyl-[acyl-carrier-protein] dehydratase: fabZ.
24. trans-Tetradec-2-enoyl-[acp] => Tetradecanoyl-[acp]. Tetradecanoyl-[acp] + NAD+ <=> trans-Tetradec-2-enoyl-[acp] + NADH + H+ (R04966, EC 1.3.1.9). Catalysed by enoyl-[acyl-carrier protein] reductase I: fabI. Alternatively: Tetradecanoyl-[acp] + NADP+ <=> trans-Tetradec-2-enoyl-[acp] + NADPH + H+ (R04967, EC 1.3.1.10). Catalysed by enoyl-[acyl-carrier protein] reductase I: fabI.
25. Tetradecanoyl-[acp] + Malonyl-[acyl-carrier protein] => 3-Oxohexadecanoyl-[acp]. Tetradecanoyl-[acp] + Malonyl-[acyl-carrier protein] <=> 3-Oxohexadecanoyl-[acp] + CO2 + Acyl-carrier protein (R04968, EC 2.3.1.179, 2.3.1.41). Catalysed by 3-oxoacyl-[acyl-carrier-protein] synthase I: fabB; 3-oxoacyl-[acyl-carrier-protein] synthase II: LGH82_00865, LGH82_00870, LGH82_04840, LGH82_04845, fabF.
26. 3-Oxohexadecanoyl-[acp] => (3R)-3-Hydroxypalmitoyl-[acyl-carrier protein]. (3R)-3-Hydroxypalmitoyl-[acyl-carrier protein] + NADP+ <=> 3-Oxohexadecanoyl-[acp] + NADPH + H+ (R04543, EC 1.1.1.100). Catalysed by 3-oxoacyl-[acyl-carrier protein] reductase: LGH82_02095, LGH82_07645, fabG, LGH82_12185, LGH82_13550, LGH82_16035, LGH82_18660, LGH82_26580.
27. (3R)-3-Hydroxypalmitoyl-[acyl-carrier protein] => trans-Hexadec-2-enoyl-[acp]. (3R)-3-Hydroxypalmitoyl-[acyl-carrier protein] <=> trans-Hexadec-2-enoyl-[acp] + H2O (R04544, EC 4.2.1.59). Catalysed by 3-hydroxyacyl-[acyl-carrier protein] dehydratase / trans-2-decenoyl-[acyl-carrier protein] isomerase: fabA; 3-hydroxyacyl-[acyl-carrier-protein] dehydratase: fabZ.
28. trans-Hexadec-2-enoyl-[acp] => Hexadecanoyl-[acp]. Hexadecanoyl-[acp] + NAD+ <=> trans-Hexadec-2-enoyl-[acp] + NADH + H+ (R04969, EC 1.3.1.9). Catalysed by enoyl-[acyl-carrier protein] reductase I: fabI. Alternatively: Hexadecanoyl-[acp] + NADP+ <=> trans-Hexadec-2-enoyl-[acp] + NADPH + H+ (R04970, EC 1.3.1.10). Catalysed by enoyl-[acyl-carrier protein] reductase I: fabI.

Fatty acid biosynthesis, initiation (module M00082, complete in this genome)
1. Acetyl-CoA => Malonyl-CoA. ATP + Acetyl-CoA + HCO3- <=> ADP + Orthophosphate + Malonyl-CoA (R00742, EC 6.4.1.2). Catalysed by acetyl-CoA carboxylase, biotin carboxylase subunit: accC (LGH82_06615); acetyl-CoA carboxylase carboxyl transferase subunit alpha: LGH82_23650; acetyl-CoA carboxylase carboxyl transferase subunit beta: accD (LGH82_16860); acetyl-CoA carboxylase biotin carboxyl carrier protein: accB (LGH82_06610).
2. Malonyl-CoA => Malonyl-[acyl-carrier protein]. Malonyl-CoA + Acyl-carrier protein <=> CoA + Malonyl-[acyl-carrier protein] (R01626, EC 2.3.1.39). Catalysed by [acyl-carrier-protein] S-malonyltransferase: fabD (LGH82_09450).
3. From the substrate of step 1: Acetyl-CoA => Acetyl-[acyl-carrier protein]. Reaction R01624.
4. Acetyl-[acyl-carrier protein] + Malonyl-[acyl-carrier protein] => Acetoacetyl-[acp]. Reaction R04355 (fabB, LGH82_00865, LGH82_00870, LGH82_04840, LGH82_04845, fabF), as in step 1 of module M00083.
Alternative to steps 3-4: Acetyl-CoA + Malonyl-[acyl-carrier protein] => Acetoacetyl-[acp]. Acetyl-CoA + Malonyl-[acyl-carrier protein] <=> Acetoacetyl-[acp] + CoA + CO2 (R10707, EC 2.3.1.180). Catalysed by 3-oxoacyl-[acyl-carrier-protein] synthase III: LGH82_07965.

beta-Oxidation (module M00087, partly present)
1. Palmitoyl-CoA => trans-Hexadec-2-enoyl-CoA. Palmitoyl-CoA + FAD <=> trans-Hexadec-2-enoyl-CoA + FADH2 (R01279, EC 1.3.8.7). Catalysed by acyl-CoA dehydrogenase: LGH82_16690, LGH82_25370.
2. trans-Hexadec-2-enoyl-CoA <=> (S)-3-Hydroxyhexadecanoyl-CoA. (S)-3-Hydroxyhexadecanoyl-CoA <=> trans-Hexadec-2-enoyl-CoA + H2O (R04738, EC 4.2.1.17). Catalysed by enoyl-CoA hydratase: LGH82_14355.
3. (S)-3-Hydroxyhexadecanoyl-CoA <=> 3-Oxopalmitoyl-CoA. (S)-3-Hydroxyhexadecanoyl-CoA + NAD+ <=> 3-Oxopalmitoyl-CoA + NADH + H+ (R04737, EC 1.1.1.35). Catalysed by 3-hydroxyacyl-CoA dehydrogenase: LGH82_20790.
4. 3-Oxopalmitoyl-CoA <=> Tetradecanoyl-CoA + Acetyl-CoA. Reaction R03991.
5. Tetradecanoyl-CoA => trans-Tetradec-2-enoyl-CoA. Tetradecanoyl-CoA + FAD <=> trans-Tetradec-2-enoyl-CoA + FADH2 (R03990, EC 1.3.8.7). Catalysed by acyl-CoA dehydrogenase: LGH82_16690, LGH82_25370.
6. trans-Tetradec-2-enoyl-CoA <=> (S)-3-Hydroxytetradecanoyl-CoA. (S)-3-Hydroxytetradecanoyl-CoA <=> trans-Tetradec-2-enoyl-CoA + H2O (R04740, EC 4.2.1.17). Catalysed by enoyl-CoA hydratase: LGH82_14355.
7. (S)-3-Hydroxytetradecanoyl-CoA <=> 3-Oxotetradecanoyl-CoA. (S)-3-Hydroxytetradecanoyl-CoA + NAD+ <=> 3-Oxotetradecanoyl-CoA + NADH (R04739, EC 1.1.1.35). Catalysed by 3-hydroxyacyl-CoA dehydrogenase: LGH82_20790.
8. 3-Oxotetradecanoyl-CoA <=> Lauroyl-CoA + Acetyl-CoA. Reaction R03858.
9. Lauroyl-CoA => 2-trans-Dodecenoyl-CoA. Lauroyl-CoA + FAD <=> 2-trans-Dodecenoyl-CoA + FADH2 (R03857, EC 1.3.8.7). Catalysed by acyl-CoA dehydrogenase: LGH82_16690, LGH82_25370.
10. 2-trans-Dodecenoyl-CoA <=> (S)-3-Hydroxydodecanoyl-CoA. (S)-3-Hydroxydodecanoyl-CoA <=> 2-trans-Dodecenoyl-CoA + H2O (R04170, EC 4.2.1.17). Catalysed by enoyl-CoA hydratase: LGH82_14355.
11. (S)-3-Hydroxydodecanoyl-CoA <=> 3-Oxododecanoyl-CoA. (S)-3-Hydroxydodecanoyl-CoA + NAD+ <=> 3-Oxododecanoyl-CoA + NADH + H+ (R04741, EC 1.1.1.35). Catalysed by 3-hydroxyacyl-CoA dehydrogenase: LGH82_20790.
12. 3-Oxododecanoyl-CoA <=> Decanoyl-CoA + Acetyl-CoA. Reaction R04742.
13. Decanoyl-CoA => trans-Dec-2-enoyl-CoA. Decanoyl-CoA + FAD <=> trans-Dec-2-enoyl-CoA + FADH2 (R04754, EC 1.3.8.7). Catalysed by acyl-CoA dehydrogenase: LGH82_16690, LGH82_25370.
14. trans-Dec-2-enoyl-CoA <=> (S)-Hydroxydecanoyl-CoA. (S)-Hydroxydecanoyl-CoA <=> trans-Dec-2-enoyl-CoA + H2O (R04744, EC 4.2.1.17). Catalysed by enoyl-CoA hydratase: LGH82_14355.
15. (S)-Hydroxydecanoyl-CoA <=> 3-Oxodecanoyl-CoA. (S)-Hydroxydecanoyl-CoA + NAD+ <=> 3-Oxodecanoyl-CoA + NADH + H+ (R04743, EC 1.1.1.35). Catalysed by 3-hydroxyacyl-CoA dehydrogenase: LGH82_20790.
16. 3-Oxodecanoyl-CoA <=> Octanoyl-CoA + Acetyl-CoA. Reaction R03778.
17. Octanoyl-CoA => trans-Oct-2-enoyl-CoA. Octanoyl-CoA + FAD <=> trans-Oct-2-enoyl-CoA + FADH2 (R03777, EC 1.3.8.7). Catalysed by acyl-CoA dehydrogenase: LGH82_16690, LGH82_25370.
18. trans-Oct-2-enoyl-CoA <=> (S)-3-Hydroxyoctanoyl-CoA. (S)-3-Hydroxyoctanoyl-CoA <=> trans-Oct-2-enoyl-CoA + H2O (R04746, EC 4.2.1.17). Catalysed by enoyl-CoA hydratase: LGH82_14355.
19. (S)-3-Hydroxyoctanoyl-CoA <=> 3-Oxooctanoyl-CoA. (S)-3-Hydroxyoctanoyl-CoA + NAD+ <=> 3-Oxooctanoyl-CoA + NADH + H+ (R04745, EC 1.1.1.35). Catalysed by 3-hydroxyacyl-CoA dehydrogenase: LGH82_20790.
20. 3-Oxooctanoyl-CoA <=> Hexanoyl-CoA + Acetyl-CoA. Reaction R04747.
21. Hexanoyl-CoA => trans-Hex-2-enoyl-CoA. Hexanoyl-CoA + FAD <=> trans-Hex-2-enoyl-CoA + FADH2 (R04751, EC 1.3.8.7). Catalysed by acyl-CoA dehydrogenase: LGH82_16690, LGH82_25370.
22. trans-Hex-2-enoyl-CoA <=> (S)-Hydroxyhexanoyl-CoA. (S)-Hydroxyhexanoyl-CoA <=> trans-Hex-2-enoyl-CoA + H2O (R04749, EC 4.2.1.17). Catalysed by enoyl-CoA hydratase: LGH82_14355.
23. (S)-Hydroxyhexanoyl-CoA <=> 3-Oxohexanoyl-CoA. (S)-Hydroxyhexanoyl-CoA + NAD+ <=> 3-Oxohexanoyl-CoA + NADH + H+ (R04748, EC 1.1.1.35). Catalysed by 3-hydroxyacyl-CoA dehydrogenase: LGH82_20790.
24. 3-Oxohexanoyl-CoA <=> Butanoyl-CoA + Acetyl-CoA. Reaction R01177.
25. Butanoyl-CoA <=> Crotonoyl-CoA. Butanoyl-CoA + FAD <=> FADH2 + Crotonoyl-CoA (R01175, EC 1.3.8.7). Catalysed by acyl-CoA dehydrogenase: LGH82_16690, LGH82_25370.
26. Crotonoyl-CoA <=> (S)-3-Hydroxybutanoyl-CoA. (S)-3-Hydroxybutanoyl-CoA <=> Crotonoyl-CoA + H2O (R03026, EC 4.2.1.17). Catalysed by enoyl-CoA hydratase: LGH82_14355.
27. (S)-3-Hydroxybutanoyl-CoA <=> Acetoacetyl-CoA. (S)-3-Hydroxybutanoyl-CoA + NAD+ <=> Acetoacetyl-CoA + NADH + H+ (R01975, EC 1.1.1.35). Catalysed by 3-hydroxyacyl-CoA dehydrogenase: LGH82_20790.
28. Acetoacetyl-CoA <=> Acetyl-CoA. Reaction R00238.

Further reactions
Hexadecanoic acid => Palmitoyl-CoA. ATP + Hexadecanoic acid + CoA <=> AMP + Palmitoyl-CoA + Diphosphate (R01280, EC 6.2.1.3). Catalysed by long-chain-fatty-acid---CoA ligase: LGH82_15060.
Hexadecanoyl-[acp] => 3-Oxostearoyl-[acp]. Hexadecanoyl-[acp] + Malonyl-[acyl-carrier protein] <=> 3-Oxostearoyl-[acp] + Acyl-carrier protein + CO2 (R07762, EC 2.3.1.179, 2.3.1.41). Catalysed by 3-oxoacyl-[acyl-carrier-protein] synthase I: fabB; 3-oxoacyl-[acyl-carrier-protein] synthase II: LGH82_00865, LGH82_00870, LGH82_04840, LGH82_04845, fabF.
3-Oxostearoyl-[acp] => (3R)-3-Hydroxyoctadecanoyl-[acyl-carrier protein]. 3-Oxostearoyl-[acp] + NADPH + H+ <=> (3R)-3-Hydroxyoctadecanoyl-[acyl-carrier protein] + NADP+ (R07763, EC 1.1.1.100). Catalysed by 3-oxoacyl-[acyl-carrier protein] reductase: LGH82_02095, LGH82_07645, fabG, LGH82_12185, LGH82_13550, LGH82_16035, LGH82_18660, LGH82_26580.
(3R)-3-Hydroxyoctadecanoyl-[acyl-carrier protein] => (2E)-Octadecenoyl-[acp]. (3R)-3-Hydroxyoctadecanoyl-[acyl-carrier protein] <=> (2E)-Octadecenoyl-[acp] + H2O (R07764, EC 2.3.1.-, 4.2.1.-). Catalysed by 3-hydroxyacyl-[acyl-carrier-protein] dehydratase: fabZ.
(2E)-Octadecenoyl-[acp] => Octadecanoyl-[acyl-carrier protein]. (2E)-Octadecenoyl-[acp] + NADH + H+ <=> Octadecanoyl-[acyl-carrier protein] + NAD+ (R07765, EC 1.3.1.9). Catalysed by enoyl-[acyl-carrier protein] reductase I: fabI.

Modules complete in this genome
beta-Oxidation, acyl-CoA synthesis (M00086)
Fatty acid biosynthesis, initiation (M00082)
Fatty acid biosynthesis, elongation (M00083)
